Clostridium_sp_M62 (aitorres2/Analysis-of-Metabolic-Interactions-in-a-Synthetic-Consortium-Including-Butyrogenic-Gut-Microbes): pyruvate fermentation to (S)-acetoin
Organism: an organism or community that the file does not name
7 reactions and 1 gene.

1. pyruvate:pyruvate acetaldehydetransferase (decarboxylating), EC 2.2.1.6, 4.1.3.18
   H+ + 2 Pyruvate => CO2 + ALCTT  (cytosol)
   Genes: contig_12_39435_37777
   KEGG R00006; MetaNetX MNXR106335

2. 2-Acetolactate pyruvate-lyase (carboxylating), EC 2.2.1.6, 4.1.3.18
   ALCTT + TPP <=> Pyruvate + 2-Hydroxyethyl-ThPP  (cytosol)
   Genes: contig_12_39435_37777
   KEGG R03050; MetaNetX MNXR107912

3. pyruvate:thiamin diphosphate acetaldehydetransferase (decarboxylating), EC 2.2.1.6, 4.1.3.18
   H+ + Pyruvate + TPP => CO2 + 2-Hydroxyethyl-ThPP  (cytosol)
   Genes: contig_12_39435_37777
   KEGG R00014; MetaNetX MNXR102428

4. (S)-2-Aceto-2-hydroxybutanoate pyruvate-lyase (carboxylating), EC 2.2.1.6, 4.1.3.18
   2-Hydroxyethyl-ThPP + 2-Oxobutyrate <=> TPP + 2-Aceto-2-hydroxybutanoate  (cytosol)
   Genes: contig_12_39435_37777

5. (S)-2-Acetolactate pyruvate-lyase (carboxylating), EC 2.2.1.6, 4.1.3.18
   TPP + (2S)-2-hydroxy-2-methyl-3-oxobutanoate <=> Pyruvate + 2-Hydroxyethyl-ThPP  (cytosol)
   Genes: contig_12_39435_37777

6. pyruvate:2-oxobutanoate acetaldehydetransferase (decarboxylating), EC 2.2.1.6, 4.1.3.18
   H+ + Pyruvate + 2-Oxobutyrate => CO2 + 2-Aceto-2-hydroxybutanoate  (cytosol)
   Genes: contig_12_39435_37777

7. pyruvate:pyruvate acetaldehydetransferase (decarboxylating), EC 2.2.1.6, 4.1.3.18
   H+ + 2 Pyruvate => CO2 + (2S)-2-hydroxy-2-methyl-3-oxobutanoate  (cytosol)
   Genes: contig_12_39435_37777